Psychrobacter_sp__A1_bc48__testmultiplegenomes_RAST_fbamodel_SEED_model (TheMEMOLab/SalmonMicrobialGenomeAtlas_SMGA): Glycolysis / Gluconeogenesis
Organism: Psychrobacter sp.
16 reactions and 22 genes.
The model file names no subsystems; reactions are grouped by the subsystem or pathway that their identifiers have in BiGG, VMH, KEGG or MetaCyc, so a group may be only a fragment of its pathway.

1. beta-D-Glucose 6-phosphate ketol-isomerase (rxn02380_c0), EC 5.3.1.9
   beta-D-Glucose 6-phosphate <=> D-fructose-6-phosphate  (cytosol_0)
   Genes: Psychrobacter_sp._A1_bc48__testmultiplegenomes.RAST.CDS.385

2. (S)-Lactate:NAD+ oxidoreductase (rxn00499_c0), EC 1.1.1.27
   NAD + L-Lactate <=> NADH + Pyruvate + H+  (cytosol_0)
   Genes: Psychrobacter_sp._A1_bc48__testmultiplegenomes.RAST.CDS.1818 or Psychrobacter_sp._A1_bc48__testmultiplegenomes.RAST.CDS.2603

3. pyruvate thiamin diphosphate acetaldehydetransferase decarboxylating (rxn00011_c0), EC 1.2.4.1, 2.2.1.6, 4.1.1.1
   Pyruvate + TPP + H+ => CO2 + 2-Hydroxyethyl-ThPP  (cytosol_0)
   Genes: (Psychrobacter_sp._A1_bc48__testmultiplegenomes.RAST.CDS.883 and Psychrobacter_sp._A1_bc48__testmultiplegenomes.RAST.CDS.884) or Psychrobacter_sp._A1_bc48__testmultiplegenomes.RAST.CDS.1423 or Psychrobacter_sp._A1_bc48__testmultiplegenomes.RAST.CDS.2152

4. 2-(alpha-Hydroxyethyl)thiamine diphosphate:lipoamide (rxn02342_c0), EC 1.2.4.1
   Lipoamide + 2-Hydroxyethyl-ThPP => TPP + S-Acetyldihydrolipoamide  (cytosol_0)
   Genes: Psychrobacter_sp._A1_bc48__testmultiplegenomes.RAST.CDS.2152

5. acetyl-CoA:enzyme N6-(dihydrolipoyl)lysine S-acetyltransferase (rxn01871_c0), EC 2.3.1.12
   CoA + S-Acetyldihydrolipoamide => Acetyl-CoA + Dihydrolipoamide  (cytosol_0)
   Genes: Psychrobacter_sp._A1_bc48__testmultiplegenomes.RAST.CDS.2151

6. rxn00544 (rxn00544_c0), EC 4.1.1.1
   2-Hydroxyethyl-ThPP => TPP + Acetaldehyde  (cytosol_0)
   Genes: Psychrobacter_sp._A1_bc48__testmultiplegenomes.RAST.CDS.1423

7. Acetaldehyde:NAD+ oxidoreductase (rxn00506_c0), EC 1.2.1.3, 1.2.1.5
   H2O + NAD + Acetaldehyde => NADH + Acetate + 2 H+  (cytosol_0)
   Genes: Psychrobacter_sp._A1_bc48__testmultiplegenomes.RAST.CDS.1522 or Psychrobacter_sp._A1_bc48__testmultiplegenomes.RAST.CDS.2112 or Psychrobacter_sp._A1_bc48__testmultiplegenomes.RAST.CDS.2547

8. Acetate:CoA ligase (AMP-forming) (rxn00175_c0), EC 6.2.1.1
   ATP + CoA + Acetate => PPi + AMP + Acetyl-CoA + H+  (cytosol_0)
   Genes: Psychrobacter_sp._A1_bc48__testmultiplegenomes.RAST.CDS.2218 or Psychrobacter_sp._A1_bc48__testmultiplegenomes.RAST.CDS.493

9. Ethanol:NAD+ oxidoreductase (rxn00543_c0), EC 1.1.1.1, 1.1.1.71
   NAD + Ethanol <=> NADH + H+ + Acetaldehyde  (cytosol_0)
   Genes: Psychrobacter_sp._A1_bc48__testmultiplegenomes.RAST.CDS.2548 or Psychrobacter_sp._A1_bc48__testmultiplegenomes.RAST.CDS.1665 or Psychrobacter_sp._A1_bc48__testmultiplegenomes.RAST.CDS.1156

10. 2-Phospho-D-glycerate 2,3-phosphomutase (rxn01106_c0), EC 5.4.2.1, 5.4.2.11, 5.4.2.12
   2-Phospho-D-glycerate <=> 3-Phosphoglycerate  (cytosol_0)
   Genes: Psychrobacter_sp._A1_bc48__testmultiplegenomes.RAST.CDS.1206

11. ATP:3-phospho-D-glycerate 1-phosphotransferase (rxn01100_c0), EC 2.7.2.3
   ATP + 3-Phosphoglycerate <=> ADP + 1,3-Bisphospho-D-glycerate  (cytosol_0)
   Genes: Psychrobacter_sp._A1_bc48__testmultiplegenomes.RAST.CDS.1216

12. D-Glyceraldehyde-3-phosphate:NAD+ oxidoreductase(phosphorylating) (rxn00781_c0), EC 1.2.1.12, 1.2.1.59
   NAD + Phosphate + Glyceraldehyde3-phosphate <=> NADH + H+ + 1,3-Bisphospho-D-glycerate  (cytosol_0)
   Genes: Psychrobacter_sp._A1_bc48__testmultiplegenomes.RAST.CDS.2545

13. D-Glyceraldehyde-3-phosphate:NADP+ oxidoreductase(phosphorylating) (rxn00782_c0), EC 1.2.1.13, 1.2.1.59
   NADPH + H+ + 1,3-Bisphospho-D-glycerate => NADP + Phosphate + Glyceraldehyde3-phosphate  (cytosol_0)
   Genes: Psychrobacter_sp._A1_bc48__testmultiplegenomes.RAST.CDS.2426

14. D glyceraldehyde 3 phosphate aldose ketose isomerase (rxn00747_c0), EC 5.3.1.1
   Glyceraldehyde3-phosphate <=> Glycerone-phosphate  (cytosol_0)
   Genes: Psychrobacter_sp._A1_bc48__testmultiplegenomes.RAST.CDS.294

15. 2 phospho D glycerate hydro lyase phosphoenolpyruvate forming (rxn00459_c0), EC 4.2.1.11
   2-Phospho-D-glycerate <=> H2O + Phosphoenolpyruvate  (cytosol_0)
   Genes: Psychrobacter_sp._A1_bc48__testmultiplegenomes.RAST.CDS.2586

16. alpha-D-Glucose 1-phosphate 1,6-phosphomutase (rxn00704_c0), EC 5.4.2.2, 5.4.2.5
   D-glucose-6-phosphate => Glucose-1-phosphate  (cytosol_0)
   Genes: unknown gene

Genes: Psychrobacter_sp._A1_bc48__testmultiplegenomes.RAST.CDS.2152, Psychrobacter_sp._A1_bc48__testmultiplegenomes.RAST.CDS.1423, Psychrobacter_sp._A1_bc48__testmultiplegenomes.RAST.CDS.2545, Psychrobacter_sp._A1_bc48__testmultiplegenomes.RAST.CDS.1522, Psychrobacter_sp._A1_bc48__testmultiplegenomes.RAST.CDS.2112, Psychrobacter_sp._A1_bc48__testmultiplegenomes.RAST.CDS.2547, Psychrobacter_sp._A1_bc48__testmultiplegenomes.RAST.CDS.385, Psychrobacter_sp._A1_bc48__testmultiplegenomes.RAST.CDS.1818, Psychrobacter_sp._A1_bc48__testmultiplegenomes.RAST.CDS.2603, Psychrobacter_sp._A1_bc48__testmultiplegenomes.RAST.CDS.294, Psychrobacter_sp._A1_bc48__testmultiplegenomes.RAST.CDS.2151, Psychrobacter_sp._A1_bc48__testmultiplegenomes.RAST.CDS.1216, Psychrobacter_sp._A1_bc48__testmultiplegenomes.RAST.CDS.1206, Psychrobacter_sp._A1_bc48__testmultiplegenomes.RAST.CDS.2548, Psychrobacter_sp._A1_bc48__testmultiplegenomes.RAST.CDS.1665, Psychrobacter_sp._A1_bc48__testmultiplegenomes.RAST.CDS.1156, Psychrobacter_sp._A1_bc48__testmultiplegenomes.RAST.CDS.883, Psychrobacter_sp._A1_bc48__testmultiplegenomes.RAST.CDS.884, Psychrobacter_sp._A1_bc48__testmultiplegenomes.RAST.CDS.2586, Psychrobacter_sp._A1_bc48__testmultiplegenomes.RAST.CDS.2218, Psychrobacter_sp._A1_bc48__testmultiplegenomes.RAST.CDS.493, Psychrobacter_sp._A1_bc48__testmultiplegenomes.RAST.CDS.2426